# Cardiolipin Biosynthesis CL(a-13:0/i-21:0/i-14:0/a-15:0) (SMP0048300, PW049206)

Organism: Homo sapiens
Category: Disease

## Description
Cardiolipin (CL) is an important component of the inner mitochondrial membrane where it constitutes about 20% of the total lipid composition. It is essential for the optimal function of numerous enzymes that are involved in mitochondrial energy metabolism. (Wikipedia) Cardiolipin biosynthesis occurs mainly in the mitochondria, but there also exists an alternative synthesis route for CDP-diacylglycerol that takes place in the endoplasmic reticulum. This second route may supplement this pathway. All membrane-localized enzymes are coloured dark green in the image. First, dihydroxyacetone phosphate (or glycerone phosphate) from glycolysis is used by the cytosolic enzyme glycerol-3-phosphate dehydrogenase [NAD(+)] to synthesize sn-glycerol 3-phosphate. Second, the mitochondrial outer membrane enzyme glycerol-3-phosphate acyltransferase esterifies an acyl-group to the sn-1 position of sn-glycerol 3-phosphate to form 1-acyl-sn-glycerol 3-phosphate (lysophosphatidic acid or LPA). Third, the enzyme 1-acyl-sn-glycerol-3-phosphate acyltransferase converts LPA into phosphatidic acid (PA or 1,2-diacyl-sn-glycerol 3-phosphate) by esterifying an acyl-group to the sn-2 position of the glycerol backbone. PA is then transferred to the inner mitochondrial membrane to continue cardiolipin synthesis. Fourth, magnesium-dependent phosphatidate cytidylyltransferase catalyzes the conversion of PA into CDP-diacylglycerol. Fifth, CDP-diacylglycerol--glycerol-3-phosphate 3-phosphatidyltransferase synthesizes phosphatidylglycerophosphate (PGP). Sixth, phosphatidylglycerophosphatase and protein-tyrosine phosphatase dephosphorylates PGP to form phosphatidylglycerol (PG). Last, cardiolipin synthase catalyzes the synthesis of cardiolipin by transferring a phosphatidyl group from a second CDP-diacylglycerol to PG. It requires a divalent metal cation cofactor. Newly synthesized cardiolipins undergo remodeling, a process carried out by the enzyme tafazzin. A mutated tafazzin gene disrupts this post-synthetic remodeling and causes Barth syndrome (BTHS), an X-linked human disease (PMID: 16973164). BTHS patients seem to lack acyl specificity and consequently, many potential cardiolipin species can exist (PMID: 16226238).

## Proteins
Phosphatidate cytidylyltransferase 2 (CDS2, O95674); Cardiolipin synthase (CRLS1, Q9UJA2); CDP-diacylglycerol--glycerol-3-phosphate 3-phosphatidyltransferase, mitochondrial (PGS1, Q32NB8); Glycerol-3-phosphate acyltransferase 1, mitochondrial (GPAM, Q9HCL2); Glycerol-3-phosphate dehydrogenase [NAD(+)], cytoplasmic (GPD1, P21695); Phosphatidylglycerophosphatase and protein-tyrosine phosphatase 1 (PTPMT1, Q8WUK0); 1-acyl-sn-glycerol-3-phosphate acyltransferase epsilon (AGPAT5, Q9NUQ2)

## Metabolites
Anteisotridecanoyl-CoA; CDP-DG(a-13:0/i-21:0); CDP-DG(i-14:0/a-15:0); CL(a-13:0/i-21:0/i-14:0/a-15:0); Coenzyme A; Cytidine monophosphate; Cytidine triphosphate; Dihydroxyacetone phosphate; Glycerol 3-phosphate; Hydrogen Ion; Isoheneicosanoyl-CoA; LPA(a-13:0/0:0); NAD; NADH; PA(a-13:0/i-21:0); PG(a-13:0/i-21:0); PGP(a-13:0/i-21:0); Phosphate; Pyrophosphate; Water

## Reactions and transport
1. NADH + Dihydroxyacetone phosphate + Hydrogen Ion => NAD + Glycerol 3-phosphate; catalyst: Glycerol-3-phosphate dehydrogenase [NAD(+)], cytoplasmic (GPD1)
2. Anteisotridecanoyl-CoA + Glycerol 3-phosphate => Coenzyme A + LPA(a-13:0/0:0); catalyst: Glycerol-3-phosphate acyltransferase 1, mitochondrial (GPAM)
3. Isoheneicosanoyl-CoA + LPA(a-13:0/0:0) => Coenzyme A + PA(a-13:0/i-21:0); catalyst: 1-acyl-sn-glycerol-3-phosphate acyltransferase epsilon (AGPAT5)
4. Cytidine triphosphate + PA(a-13:0/i-21:0) => CDP-DG(a-13:0/i-21:0) + Pyrophosphate; catalyst: Phosphatidate cytidylyltransferase 2 (CDS2); EC 2.7.7.41
5. CDP-DG(a-13:0/i-21:0) + Glycerol 3-phosphate => Cytidine monophosphate + PGP(a-13:0/i-21:0); catalyst: CDP-diacylglycerol--glycerol-3-phosphate 3-phosphatidyltransferase, mitochondrial (PGS1); EC 2.7.8.5
6. PGP(a-13:0/i-21:0) + Water => PG(a-13:0/i-21:0) + Phosphate; catalyst: Phosphatidylglycerophosphatase and protein-tyrosine phosphatase 1 (PTPMT1)
7. PG(a-13:0/i-21:0) + CDP-DG(i-14:0/a-15:0) => Cytidine monophosphate + CL(a-13:0/i-21:0/i-14:0/a-15:0); catalyst: Cardiolipin synthase (CRLS1)

## Linked pathways
Glycolysis via Dihydroxyacetone phosphate

## References
PMID 16678169, PMID 21173190, PMID 22409430, PMID 18238778, PMID 16460752, PMID 24549054, PMID 7772607, PMID 14702039, PMID 17974005